AGORA2 Escherichia coli XH001: Folate metabolism
Organism: Escherichia coli XH001
24 reactions and 19 genes.

reaction | equation | compartment | EC | gene rule | PMID
4-amino-4-deoxychorismate synthase | chorismate + L-glutamine => 4-amino-4-deoxychorismate + L-glutamate | cytosol | 2.6.1.85 | 1069495.4.247_22.peg or 1069495.4.2477_21.peg | -
4-aminobenzoate synthase | 4-amino-4-deoxychorismate => 4-Aminobenzoate + H+ + Pyruvate | cytosol | 4.1.3.38 | 1069495.4.2553.peg | -
dihydropteroate synthase | 2-Amino-4-hydroxy-6-hydroxymethyl-7,8-dihydropteridine + 4-Aminobenzoate => Dihydropteroate + H2O | cytosol | 2.5.1.15 | IAM_RS09985 | -
dihydrofolate synthase | ATP + Dihydropteroate + L-glutamate => ADP + 7,8-Dihydrofolate + H+ + phosphate | cytosol | 6.3.2.12 | 1069495.4.722_11_19.peg | -
dihydrofolate reductase | 7,8-Dihydrofolate + NADP+ <=> Folate + NADPH | cytosol | 1.5.1.3 | IAM_RS22555 or IAM_RS15925 | -
Dihydrofolate Reductase | 7,8-Dihydrofolate + H+ + NADPH <=> NADP+ + 5,6,7,8-Tetrahydrofolate | cytosol | 1.5.1.3 | 1069495.4.1419_12.peg | -
TetrahydrofolateL-glutamate gamma-ligase (ADP-forming) | ATP + L-glutamate + 5,6,7,8-Tetrahydrofolate => ADP + H+ + phosphate + Tetrahydrofolyl-[Glu](2) | cytosol | 6.3.2.17 | 1069495.4.722_11_19.peg | -
dihydropteroate synthase | 2-Amino-4-hydroxy-6-hydroxymethyl-7,8-dihydropteridine diphosphate + 4-Aminobenzoate => Dihydropteroate + Diphosphate | cytosol | 2.5.1.15 | 1069495.4.2665.peg | -
Folylpolyglutamate Synthetase (10Fthf) | 10-Formyltetrahydrofolate + ATP + 4 L-glutamate => 10-formyltetrahydrofolate-[Glu](5) + ADP + 3 H2O + H+ + phosphate | cytosol | 6.3.2.17 | IAM_RS19250 and IAM_RS19250 | -
alkaline phosphatase (Dihydroneopterin) | 7,8-dihydroneopterin 3-triphosphate(4-) + 3 H2O => Dihydroneopterin + 2 H+ + 3 phosphate | cytosol | 3.1.3.1 | IAM_RS12975 | -
dihydroneopterin aldolase | Dihydroneopterin => 2-Amino-4-hydroxy-6-hydroxymethyl-7,8-dihydropteridine + glycolaldehyde | cytosol | 4.1.2.25 | 1069495.4.3004_7.peg | -
2-amino-4-hydroxy-6-hydroxymethyldihydropteridine diphosphokinase | 2-Amino-4-hydroxy-6-hydroxymethyl-7,8-dihydropteridine + ATP => 2-Amino-4-hydroxy-6-hydroxymethyl-7,8-dihydropteridine diphosphate + AMP + H+ | cytosol | 2.7.6.3 | 1069495.4.1323.peg | -
Meso-diaminopimelate D-dehydrogenase | meso-2,6-Diaminoheptanedioate + H2O + NADP+ <=> H+ + L-2-Amino-6-oxopimelate + NADPH + Ammonium | cytosol | 1.4.1.16 | 1069495.4.1043.peg | -
Dihydroneopterin triphosphate pyrophosphatase | 7,8-dihydroneopterin 3-triphosphate(4-) + H2O => Dihydroneopterin monophosphate + H+ + Diphosphate | cytosol | 3.6.1.- | - | -
Dihydroneopterin monophosphate dephosphorylase | Dihydroneopterin monophosphate + H2O => Dihydroneopterin + phosphate | cytosol | 3.6.1.- | - | -
5-Formethyltetrahydrofolate Cyclo-Ligase | 5-formyltetrahydrofolate(2-) + ATP => ADP + 5,10-Methenyltetrahydrofolate + phosphate | cytosol | 6.3.3.2 | IAM_RS12585 | -
Methenyltetrahydrofolate Cyclohydrolase | H2O + 5,10-Methenyltetrahydrofolate <=> 10-Formyltetrahydrofolate + H+ | cytosol | 3.5.4.9 | IAM_RS04150 and IAM_RS04150 | -
formyltetrahydrofolate deformylase | 10-Formyltetrahydrofolate + H2O => Formate + H+ + 5,6,7,8-Tetrahydrofolate | cytosol | 3.5.1.10 | IAM_RS15285 | -
Methylenetetrahydrofolate Dehydrogenase (NADP) | 5,10-Methylenetetrahydrofolate + NADP+ <=> 5,10-Methenyltetrahydrofolate + NADPH | cytosol | 1.5.1.5 | IAM_RS04150 and IAM_RS04150 | -
methylenetetrahydrofolate reductase NADPH2 | 5-Methyltetrahydrofolate + NADP+ <=> 2 H+ + 5,10-Methylenetetrahydrofolate + NADPH | cytosol | 1.5.1.20 | IAM_RS12210 | -
GTP 7, 8-8, 9-Dihydrolase | GTP + H2O => Formamidopyrimidine nucleoside triphosphate | cytosol | 3.5.4.16 | IAM_RS11570 | -
Formamidopyrimidine Nucleoside Triphosphate 7, 8-8, 9-Dihydrolase | Formamidopyrimidine nucleoside triphosphate + H2O => 2,5-Diaminopyrimidine nucleoside triphosphate + Formate + H+ | cytosol | 3.5.4.16 | IAM_RS11570 | -
GTP 7, 8-8, 9-Dihydrolase | 2,5-Diaminopyrimidine nucleoside triphosphate => 2,5-Diamino-6-(5-triphosphoryl-3,4-trihydroxy-2-oxopentyl)- amino-4-oxopyrimidine | cytosol | 3.5.4.16 | IAM_RS11570 | -
2-Amino-4-Hydroxy-6- (Erythro-1, 2, 3-Trihydroxypropyl) Dihydropteridine Triphosphate 7, 8-8, 9-Dihydrolase | 7,8-dihydroneopterin 3-triphosphate(4-) + H2O => 2,5-Diamino-6-(5-triphosphoryl-3,4-trihydroxy-2-oxopentyl)- amino-4-oxopyrimidine | cytosol | 3.5.4.16 | IAM_RS11570 | -

Genes: 1069495.4.2553.peg, 1069495.4.247_22.peg, 1069495.4.2477_21.peg, IAM_RS12975, 1069495.4.1043.peg, IAM_RS22555, IAM_RS15925, 1069495.4.1419_12.peg, 1069495.4.722_11_19.peg, 1069495.4.3004_7.peg, IAM_RS09985, 1069495.4.2665.peg, IAM_RS19250, IAM_RS12585, IAM_RS15285, 1069495.4.1323.peg, IAM_RS12210, IAM_RS04150, IAM_RS11570